# Sulfur cycle - Grimontia hollisae
KEGG pathway gho01320
Organism: Grimontia hollisae (Prokaryotes > Bacteria > other Gammaproteobacteria > Grimontia)
The steps and any description are KEGG's general ones. This genome's genes are matched to them by orthology.
Class: Pathway map

[Assimilatory sulfate reduction, sulfate => H2S (module M00176, complete in this genome)]
(1) Sulfate => Adenylyl sulfate. ATP + Sulfate <=> Diphosphate + Adenylyl sulfate (R00529, EC 2.7.7.4). Catalysed by sulfate adenylyltransferase subunit 1: AL542_07905, AL542_11530; sulfate adenylyltransferase subunit 2: AL542_07900, AL542_11525.
(2) Adenylyl sulfate => 3'-Phosphoadenylyl sulfate. ATP + Adenylyl sulfate <=> ADP + 3'-Phosphoadenylyl sulfate (R00509, EC 2.7.1.25). Catalysed by adenylylsulfate kinase: cysC (AL542_11540).
(3) 3'-Phosphoadenylyl sulfate => Sulfite. Thioredoxin + 3'-Phosphoadenylyl sulfate <=> Thioredoxin disulfide + Sulfite + Adenosine 3',5'-bisphosphate (R02021, EC 1.8.4.8). Catalysed by phosphoadenosine phosphosulfate reductase: AL542_11450.
(4) Sulfite => Hydrogen sulfide. Hydrogen sulfide + 3 NADP+ + 3 H2O <=> Sulfite + 3 NADPH + 3 H+ (R00858, EC 1.8.1.2). Catalysed by sulfite reductase (NADPH) flavoprotein alpha-component: AL542_11440; sulfite reductase (NADPH) hemoprotein beta-component: AL542_11445.

[Further reactions]
- Thiosulfate => Sulfate. Thiosulfate + 5 H2O + 8 Ferricytochrome c <=> 2 Sulfate + 8 Ferrocytochrome c + 10 H+ (R10151). Catalysed by sulfur-oxidizing protein SoxY: AL542_11480.
- Hydrogen sulfide => L-Cysteine. O-Acetyl-L-serine + Hydrogen sulfide <=> L-Cysteine + Acetate (R00897, EC 2.5.1.47). Catalysed by cysteine synthase: cysK (AL542_05645), AL542_13850.
- Links Hydrogen sulfide and Sulfur. Hydrogen sulfide + NAD+ <=> Sulfur + NADH + H+ (R10419, EC 1.8.1.18). Catalysed by CoA-dependent NAD(P)H sulfur oxidoreductase: AL542_17550.
- Links Hydrogen sulfide and Sulfur. Hydrogen sulfide + NADP+ <=> Sulfur + NADPH + H+ (R10438, EC 1.8.1.18). Catalysed by CoA-dependent NAD(P)H sulfur oxidoreductase: AL542_17550.
- Links Tetrathionate and Thiosulfate. Tetrathionate + 2 e- <=> 2 Thiosulfate (R10150). Catalysed by tetrathionate reductase subunit B: AL542_16500.

[Modules complete in this genome]
- Cysteine biosynthesis, serine => cysteine (M00021)
- Assimilatory sulfate reduction, sulfate => H2S (M00176)
- Sulfur reduction, sulfur => sulfide (M00986)
